One subsystem of Path2Models BMID000000141796, a genome-scale metabolic model of Desulfococcus oleovorans (strain DSM 6200 / Hxd3): 4 reactions and 12 genes.
The model assigns no subsystems; reactions are grouped by the KEGG pathway of their KEGG reaction, so a group may be only a fragment of its pathway. Arrows are two-way because the pipeline did not curate directions.

- H(+) + dTDP-4-dehydro-6-deoxy-L-mannose(2-) + NADPH ⇌ NADP(+) + dTDP-6-deoxy-beta-L-mannose in the intracellular. dTDP-6-deoxy-L-talose:NADP+ 4-oxidoreductase (EC 1.1.1.133, 1.1.1.134), encoded by Dole_2525 or MetaCyc_GHF3_2561_MONOMER. KEGG R02776, R02777.
- dTDP-4-dehydro-6-deoxy-L-mannose(2-) ⇌ dTDP-4-dehydro-6-deoxy-alpha-D-glucose in the intracellular. dTDP-4-dehydro-6-deoxy-D-glucose 3,5-epimerase (EC 5.1.3.13), encoded by Dole_1012 or Dole_1961 or MetaCyc_GHF3_1033_MONOMER or MetaCyc_GHF3_1987_MONOMER. KEGG R06514.
- H2O + dTDP-4-dehydro-6-deoxy-alpha-D-glucose ⇌ dTDP-alpha-D-glucose in the intracellular. dTDPglucose 4,6-hydro-lyase (EC 4.2.1.46), encoded by Dole_1010 or Dole_1280 or MetaCyc_GHF3_1031_MONOMER. KEGG R06513.
- H(+) + diphosphate(3-) + dTDP-alpha-D-glucose ⇌ H(+) + dTTP(3-) + alpha-D-glucose 1-phosphate(2-) in the intracellular. dTTP:alpha-D-glucose-1-phosphate thymidylyltransferase (EC 2.7.7.24, 2.7.7.33), encoded by Dole_0521 or Dole_1011 or MetaCyc_GHF3_1032_MONOMER. KEGG R02328.

Genes: Dole_2525, MetaCyc_GHF3_2561_MONOMER, Dole_1012, Dole_1961, MetaCyc_GHF3_1033_MONOMER, MetaCyc_GHF3_1987_MONOMER, Dole_1010, Dole_1280, MetaCyc_GHF3_1031_MONOMER, Dole_0521, Dole_1011, MetaCyc_GHF3_1032_MONOMER

Subsystem: Polyketide sugar unit biosynthesis